One subsystem of Lactobacillus paracasei strain 275_LPAR (Tjmoutinho/Lactobacillus), a genome-scale metabolic model of Lacticaseibacillus paracasei: 11 reactions and 21 genes.
The model file names no subsystems; reactions are grouped by the subsystem or pathway that their identifiers have in BiGG, VMH, KEGG or MetaCyc, so a group may be only a fragment of its pathway.

reaction | equation | compartment | EC | gene rule | PMID
(R)-Lactate:ferricytochrome-c 2-oxidoreductase | 2 Cytochrome c3+ + D-Lactate ⇌ Pyruvate + 2 H+ + 2 Cytochrome c2+ | cytosol | 1.1.2.4 | 1597_._27_._peg_._1983 or 1597_._27_._peg_._2531 or 1597_._27_._peg_._613 | -
Pyruvate:oxygen 2-oxidoreductase (phosphorylating) | O2 + Phosphate + Pyruvate + H+ → CO2 + H2O2 + Acetylphosphate | cytosol | 1.2.3.3 | 1597_._27_._peg_._2971 or 1597_._27_._peg_._413 | -
(R)-Lactate:NAD+ oxidoreductase | NAD + D-Lactate ⇌ NADH + Pyruvate + H+ | cytosol | 1.1.1.28 | (1597_._27_._peg_._1983 or 1597_._27_._peg_._2531 or 1597_._27_._peg_._613) or (1597_._27_._peg_._1983 or 1597_._27_._peg_._2531 or 1597_._27_._peg_._613) | -
(S)-Lactate:ferricytochrome-c 2-oxidoreductase | 2 Cytochrome c3+ + L-Lactate ⇌ Pyruvate + 2 H+ + 2 Cytochrome c2+ | cytosol | 1.1.2.3 | 1597_._27_._peg_._2331 or 1597_._27_._peg_._2573 or 1597_._27_._peg_._26 or 1597_._27_._peg_._2847 | -
ATP:pyruvate,phosphate phosphotransferase | ATP + Phosphate + Pyruvate ⇌ PPi + AMP + Phosphoenolpyruvate + 2 H+ | cytosol | 2.7.9.1 | 1597_._27_._peg_._2876 | -
Acetyl-CoA:formate C-acetyltransferase | Acetyl-CoA + Formate ⇌ CoA + Pyruvate | cytosol | 2.3.1.54 | 1597_._27_._peg_._382 or 1597_._27_._peg_._384 | -
oxaloacetate carboxy-lyase (pyruvate-forming) | Oxaloacetate + H+ → CO2 + Pyruvate | cytosol | 1.1.1.38, 1.1.1.40, 4.1.1.112 | 1597_._27_._peg_._1041 or 1597_._27_._peg_._1033 or 1597_._27_._peg_._1034 or 1597_._27_._peg_._2409 | -
(S)-lactaldehyde:NAD+ oxidoreductase | H2O + NAD + L-Lactaldehyde ⇌ NADH + 2 H+ + L-Lactate | cytosol | 1.2.1.-, 1.2.1.21, 1.2.1.22 | 1597_._27_._peg_._2090 | -
(S)-lactate acetaldehyde-lyase (formate-forming) | L-Lactate ⇌ Formate + Acetaldehyde | cytosol | 4.1.2.36 | 1597_._27_._peg_._1359 or 1597_._27_._peg_._923 | -
(S)-malate:NAD+ oxidoreductase (decarboxylating) | NAD + L-Malate → NADH + CO2 + Pyruvate | cytosol | 1.1.1.38, 1.1.1.39 | 1597_._27_._peg_._1781 | -
(S)-Malate:NADP+ oxidoreductase(oxaloacetate-decarboxylating) | NADP + L-Malate → NADPH + CO2 + Pyruvate | cytosol | 1.1.1.40 | 1597_._27_._peg_._789 | -

Subsystem: Pyruvate metabolism